One subsystem of filtered-Reactions.tbl (DriesClose/Validation-PaRMMoSaHN), a genome-scale metabolic model of an organism or community that the file does not name: 43 reactions and 4 genes.

1. 2,5-dioxopentanoate:NADP+ 5-oxidoreductase, EC 1.2.1.3, 1.1.1.70
   H2O + NADP + 2,5-Dioxopentanoate <=> 2 H+ + 2-Oxoglutarate + NADPH  (cytosol)
   Genes: KDHFCO_12640
   KEGG R00264; MetaNetX MNXR106443

2. Acetaldehyde:NAD+ oxidoreductase, EC 1.2.1.3, 1.1.1.70
   H2O + NAD + Acetaldehyde => 2 H+ + NADH + Acetate  (cytosol)
   Genes: KDHFCO_12640
   KEGG R00710; MetaNetX MNXR95749

3. 3-aminopropanal:NAD+ oxidoreductase, EC 1.2.1.3, 1.1.1.70
   2 H+ + NADH + beta-Alanine <=> H2O + NAD + 3-Aminopropanal  (cytosol)
   Genes: KDHFCO_12640
   KEGG R00904; MetaNetX MNXR95748

4. D-Glyceraldehyde:NAD+ oxidoreductase, EC 1.2.1.3, 1.1.1.70
   H2O + NAD + D-Glyceraldehyde => 2 H+ + NADH + Glycerate  (cytosol)
   Genes: KDHFCO_12640
   KEGG R01752; MetaNetX MNXR100310

5. 4-Aminobutyraldehyde:NAD+ oxidoreductase, EC 1.2.1.3, 1.1.1.70
   H2O + NADP + 4-Aminobutanal => 2 H+ + NADPH + GABA  (cytosol)
   Genes: KDHFCO_12640
   KEGG R01986; MetaNetX MNXR94991

6. Tryptamine:oxygen oxidoreductase(deaminating)(flavin-containing), EC 1.4.3.4, 1.4.3.9
   H2O + O2 + Tryptamine => NH3 + H2O2 + Indoleacetaldehyde  (cytosol)
   Genes: KDHFCO_01180 or KDHFCO_08345 or KDHFCO_08350
   KEGG R02173; MetaNetX MNXR104952

7. Indole-3-acetaldehyde:NAD+ oxidoreductase, EC 1.2.1.3, 1.1.1.70
   H2O + NAD + Indoleacetaldehyde <=> 2 H+ + NADH + Indoleacetate  (cytosol)
   Genes: KDHFCO_12640
   KEGG R02678; MetaNetX MNXR95744

8. indole-3-ethanol:NADP+ oxidoreductase, EC 1.1.1.2
   NADP + Tryptophol <=> H+ + NADPH + Indoleacetaldehyde  (cytosol)
   Genes: KDHFCO_12640
   KEGG R02680; MetaNetX MNXR107662

9. Tyramine:oxygen oxidoreductase(deaminating)(flavin-containing), EC 1.4.3.4, 1.4.3.9
   H2O + O2 + Tyramine => NH3 + H2O2 + 4-Hydroxyphenylacetaldehyde  (cytosol)
   Genes: KDHFCO_01180 or KDHFCO_08345 or KDHFCO_08350
   KEGG R02382; MetaNetX MNXR104996

10. Aminoacetone:oxygen oxidoreductase(deaminating)(flavin-containing), EC 1.4.3.4, 1.4.3.9
   H2O + O2 + Aminoacetone => NH3 + H2O2 + 2-Oxopropanal  (cytosol)
   Genes: KDHFCO_01180 or KDHFCO_08345 or KDHFCO_08350
   KEGG R02529; MetaNetX MNXR95149

11. ALDEHYDE DEHYDROGENASE, EC 1.2.1.3, 1.1.1.70
   H2O + NAD + 2-Oxopropanal => 2 H+ + Pyruvate + NADH  (cytosol)
   Genes: KDHFCO_12640

12. 4-[(1R)-2-Amino-1-hydroxyethyl]-1,2-benzenediol:oxygen oxidoreductase(deaminating)(flavin-containing), EC 1.4.3.4, 1.4.3.9
   H2O + O2 + Arterenol => NH3 + H2O2 + 3,4-Dihydroxymandelaldehyde  (cytosol)
   Genes: KDHFCO_01180 or KDHFCO_08345 or KDHFCO_08350
   KEGG R02532; MetaNetX MNXR94988

13. 3,4-Dihydroxymandelaldehyde:NAD+ oxidoreductase, EC 1.2.1.3, 1.1.1.70
   H2O + NAD + 3,4-Dihydroxymandelaldehyde <=> 2 H+ + NADH + Dihydroxymandelic acid  (cytosol)
   Genes: KDHFCO_12640
   KEGG R04882; MetaNetX MNXR109188

14. 4-aminobutanal:NAD+ 1-oxidoreductase, EC 1.2.1.3, 1.1.1.70
   H2O + NAD + 4-Aminobutanal => 2 H+ + NADH + GABA  (cytosol)
   Genes: KDHFCO_12640
   KEGG R02549; MetaNetX MNXR95191

15. Phenethylamine:oxygen oxidoreductase (deaminating), EC 1.4.3.4, 1.4.3.9
   H2O + O2 + Phenethylamine => NH3 + H2O2 + alpha-Tolualdehyde  (cytosol)
   Genes: KDHFCO_01180 or KDHFCO_08345 or KDHFCO_08350
   KEGG R02613; MetaNetX MNXR102461

16. 5-Hydroxytryptamine:oxygen oxidoreductase(deaminating)(flavin-containing), EC 1.4.3.4, 1.4.3.9
   H2O + O2 + Serotonin => NH3 + H2O2 + 5-Hydroxyindoleacetaldehyde  (cytosol)
   Genes: KDHFCO_01180 or KDHFCO_08345 or KDHFCO_08350
   KEGG R02908; MetaNetX MNXR95082

17. 5-Hydroxyindoleacetaldehyde:NAD+ oxidoreductase, EC 1.2.1.3, 1.1.1.70
   H2O + NAD + 5-Hydroxyindoleacetaldehyde <=> 2 H+ + NADH + 5-Hydroxyindoleacetate  (cytosol)
   Genes: KDHFCO_12640
   KEGG R04903; MetaNetX MNXR109205

18. 4-[(1R)-1-Hydroxy-2-(methylamino)ethyl]-1,2-benzenediol:oxygen oxidoreductase(deaminating)(flavin-containing), EC 1.4.3.4, 1.4.3.9
   H2O + O2 + L-Adrenaline => H2O2 + Methanamine + 3,4-Dihydroxymandelaldehyde  (cytosol)
   Genes: KDHFCO_01180 or KDHFCO_08345 or KDHFCO_08350
   KEGG R02919; MetaNetX MNXR107825

19. 2-Propyn-1-al:NAD+ oxidoreductase, EC 1.2.1.3, 1.1.1.70
   H2O + NAD + 2-Propyn-1-al <=> 2 H+ + NADH + Propynoate  (cytosol)
   Genes: KDHFCO_12640
   KEGG R02940; MetaNetX MNXR107839

20. D-Glucuronolactone:NAD+ oxidoreductase, EC 1.2.1.3, 1.1.1.70
   2 H2O + NAD + Glucurone => 3 H+ + NADH + D-Glucarate  (cytosol)
   Genes: KDHFCO_12640
   KEGG R02957; MetaNetX MNXR95753

21. 4-Trimethylammoniobutanal:NAD+ 1-oxidoreductase, EC 1.2.1.3, 1.1.1.70
   H2O + NAD + 4-Trimethylammoniobutanal <=> 2 H+ + NADH + gamma-butyrobetaine  (cytosol)
   Genes: KDHFCO_12640
   KEGG R03283; MetaNetX MNXR108074

22. (S)-Methylmalonate semialdehyde:NAD+ oxidoreductase, EC 1.2.1.3, 1.1.1.70
   H2O + NAD + 3-Oxo-2-methylpropanoate <=> 2 H+ + NADH + Methylmalonate  (cytosol)
   Genes: KDHFCO_12640

23. N-Acetylputrescine:oxygen oxidoreductase(deaminating)(flavin-containing), EC 1.4.3.4, 1.4.3.9
   H2O + O2 + N-Acetylputrescine => NH3 + H2O2 + N4-Acetylaminobutanal  (cytosol)
   Genes: KDHFCO_01180 or KDHFCO_08345 or KDHFCO_08350
   KEGG R04025; MetaNetX MNXR95900

24. N4-Acetylaminobutanal:NAD+ oxidoreductase, EC 1.2.1.3, 1.1.1.70
   H2O + NAD + N4-Acetylaminobutanal <=> 2 H+ + NADH + 4-Acetamidobutanoate  (cytosol)
   Genes: KDHFCO_12640
   KEGG R05050; MetaNetX MNXR101805

25. Imidazole acetaldehyde:NAD+ oxidoreductase, EC 1.2.1.3, 1.1.1.70
   H2O + NAD + Imidazole acetaldehyde <=> 2 H+ + NADH + 4-Imidazoleacetate  (cytosol)
   Genes: KDHFCO_12640
   KEGG R04065; MetaNetX MNXR95745

26. 4-(2-Aminoethyl)-1,2-benzenediol:oxygen oxidoreductase(deaminating)(flavin-containing), EC 1.4.3.4, 1.4.3.9
   H2O + O2 + Dopamine => NH3 + H2O2 + Protocatechuatealdehyde  (cytosol)
   Genes: KDHFCO_01180 or KDHFCO_08345 or KDHFCO_08350
   KEGG R04300; MetaNetX MNXR94989

27. 3,4-Dihydroxyphenylacetaldehyde:NAD+ oxidoreductase, EC 1.2.1.3, 1.1.1.70
   H2O + NAD + Protocatechuatealdehyde <=> 2 H+ + NADH + Homoprotocatechuate  (cytosol)
   Genes: KDHFCO_12640
   KEGG R03300; MetaNetX MNXR94831

28. 3alpha,7alpha-Dihydroxy-5beta-cholestan-26-al:NAD+ oxidoreductase, EC 1.2.1.3, 1.1.1.70
   H2O + NAD + 3alpha,7alpha-Dihydroxy-5beta-cholestan-26-al <=> 2 H+ + NADH + 3alpha,7alpha-Dihydroxy-5beta-cholestanate  (cytosol)
   Genes: KDHFCO_12640
   KEGG R04506; MetaNetX MNXR108934

29. N-Methylhistamine:oxygen oxidoreductase (deaminating) (copper-containing), EC 1.4.3.4, 1.4.3.9
   H2O + O2 + 3-Methylhistamine => NH3 + H2O2 + Methylimidazoleacetaldehyde  (cytosol)
   Genes: KDHFCO_01180 or KDHFCO_08345 or KDHFCO_08350
   KEGG R04674; MetaNetX MNXR109037

30. 3-Methoxytyramine:oxygen oxidoreductase (deaminating) (copper-containing), EC 1.4.3.4, 1.4.3.9
   H2O + O2 + 3-Methoxytyramine => NH3 + H2O2 + 3-Methoxy-4-hydroxyphenylacetaldehyde  (cytosol)
   Genes: KDHFCO_01180 or KDHFCO_08345 or KDHFCO_08350
   KEGG R04890; MetaNetX MNXR94931

31. L-Normetanephrine:oxygen oxidoreductase (deaminating) (copper-containing), EC 1.4.3.4, 1.4.3.9
   H2O + O2 + L-Normetanephrine => NH3 + H2O2 + 3-Methoxy-4-hydroxyphenylglycolaldehyde  (cytosol)
   Genes: KDHFCO_01180 or KDHFCO_08345 or KDHFCO_08350
   KEGG R04893; MetaNetX MNXR109198

32. 3-Methoxy-4-hydroxyphenylglycolaldehyde:NAD+ oxidoreductase, EC 1.2.1.3, 1.1.1.70
   H2O + NAD + 3-Methoxy-4-hydroxyphenylglycolaldehyde <=> 2 H+ + NADH + Vanillylmandelic acid  (cytosol)
   Genes: KDHFCO_12640
   KEGG R04891; MetaNetX MNXR109196

33. L-Metanephrine:oxygen oxidoreductase (deaminating) (flavin-containing), EC 1.4.3.4, 1.4.3.9
   H2O + O2 + L-Metanephrine => H2O2 + Methanamine + 3-Methoxy-4-hydroxyphenylglycolaldehyde  (cytosol)
   Genes: KDHFCO_01180 or KDHFCO_08345 or KDHFCO_08350
   KEGG R04894; MetaNetX MNXR109199

34. 3-Hydroxykynurenamine:oxygen oxidoreductase(deaminating)(flavin-containing), EC 1.4.3.4, 1.4.3.9
   O2 + 3-Hydroxykynurenamine => NH3 + H2O2 + Quinoline-4,8-diol  (cytosol)
   Genes: KDHFCO_01180 or KDHFCO_08345 or KDHFCO_08350
   KEGG R04907; MetaNetX MNXR94907

35. 5-Hydroxykynurenamine:oxygen oxidoreductase(deaminating)(flavin-containing), EC 1.4.3.4, 1.4.3.9
   O2 + 5-Hydroxykynurenamine => NH3 + H2O2 + Quinoline-4,6-diol  (cytosol)
   Genes: KDHFCO_01180 or KDHFCO_08345 or KDHFCO_08350

36. Chloroacetaldehyde:NAD+ oxidoreductase, EC 1.2.1.3, 1.1.1.70
   H2O + NAD + 2-Chloroethanal <=> 2 H+ + NADH + Chloroacetic acid  (cytosol)
   Genes: KDHFCO_12640
   KEGG R05286; MetaNetX MNXR109457

37. Aldehyde:NAD+ oxidoreductase, EC 1.2.1.3, 1.1.1.70
   H2O + NAD + Perillaldehyde <=> 2 H+ + NADH + Perillic acid  (cytosol)
   Genes: KDHFCO_12640
   KEGG R06366; MetaNetX MNXR110183

38. 1-octanal dehydrogenase (NAD+), EC 1.2.1.3, 1.1.1.70
   H2O + NAD + octanal <=> 2 H+ + NADH + octanoate  (cytosol)
   Genes: KDHFCO_12640
   MetaNetX MNXR95760

39. didemethylcitalopram:oxygen oxidoreductase(deaminating)(flavin-containing), EC 1.4.3.4, 1.4.3.9
   H2O + O2 + Didemethylcitalopram => NH3 + H2O2 + Citalopram aldehyde  (cytosol)
   Genes: KDHFCO_01180 or KDHFCO_08345 or KDHFCO_08350
   KEGG R08348; MetaNetX MNXR97217

40. Citalopram:oxygen oxidoreductase(deaminating)(flavin-containing), EC 1.4.3.4, 1.4.3.9
   H2O + O2 + Citalopram => H2O2 + Citalopram aldehyde + (CH3)2NH  (cytosol)
   Genes: KDHFCO_01180 or KDHFCO_08345 or KDHFCO_08350
   KEGG R08346; MetaNetX MNXR111897

41. Demethylcitalopram:oxygen oxidoreductase(deaminating)(flavin-containing), EC 1.4.3.4, 1.4.3.9
   H2O + O2 + Demethylcitalopram => H2O2 + Methanamine + Citalopram aldehyde  (cytosol)
   Genes: KDHFCO_01180 or KDHFCO_08345 or KDHFCO_08350
   KEGG R08347; MetaNetX MNXR111898

42. aldehyde dehydrogenase, putative / antiquitin, putative, EC 1.2.1.3, 1.1.1.70
   H2O + NADP + Acetaldehyde => 2 H+ + NADPH + Acetate  (cytosol)
   Genes: KDHFCO_12640

43. 3-Butyn-1-al:NAD+ oxidoreductase, EC 1.2.1.3, 1.1.1.70
   H2O + NAD + 3-Butyn-1-al <=> 2 H+ + NADH + 3-Butynoate  (cytosol)
   Genes: KDHFCO_12640

Genes: KDHFCO_12640, KDHFCO_01180, KDHFCO_08345, KDHFCO_08350

Subsystem: L-tryptophan degradation X (mammalian, via tryptamine)